Beta oxidation of unsaturated fatty acids (n-9) (peroxisomal) in Homo sapiens
Subsystem of blankName (saracardoso/Metabolic_Models), a genome-scale metabolic model of Homo sapiens. It holds 38 reactions and 9 genes.

1. MAR03326, EC 1.3.3.6
   hexacosenoyl-CoA + O2 -> H2O2 + trans,cis-2,17-hexacosadienoyl-CoA  (peroxisome)
   Genes: ACOX3 or ACOX1

2. MAR03327, EC 4.2.1.17
   H2O + trans,cis-2,17-hexacosadienoyl-CoA -> 3(S)-hydroxy-hexacosenoyl-CoA  (peroxisome)
   Genes: HADHA and EHHADH and ECI1 and ECI2

3. MAR03328, EC 1.1.1.35, 1.1.1.211
   3(S)-hydroxy-hexacosenoyl-CoA + NAD+ -> 3-oxo-hexacosenoyl-CoA + H+ + NADH  (peroxisome)
   Genes: ACAA1 and EHHADH and HSD17B4

4. MAR03329, EC 2.3.1.16
   3-oxo-hexacosenoyl-CoA + CoA -> (15Z)-tetracosenoyl-CoA + acetyl-CoA  (peroxisome)
   Genes: ACAA1 and MYO5B

5. MAR03330, EC 1.3.3.6
   (15Z)-tetracosenoyl-CoA + O2 -> H2O2 + trans,cis-2,15-tetracosadienoyl-CoA  (peroxisome)
   Genes: ACOX3 or ACOX1

6. MAR03331, EC 4.2.1.17
   H2O + trans,cis-2,15-tetracosadienoyl-CoA -> 3(S)-hydroxy-cis-15-tetracosaenoyl-CoA  (peroxisome)
   Genes: HADHA and EHHADH and ECI1 and ECI2

7. MAR03332, EC 1.1.1.35, 1.1.1.211
   3(S)-hydroxy-cis-15-tetracosaenoyl-CoA + NAD+ -> 3-oxo-cis-15-tetracosaenoyl-CoA + H+ + NADH  (peroxisome)
   Genes: ACAA1 and EHHADH and HSD17B4

8. MAR03333, EC 2.3.1.16
   3-oxo-cis-15-tetracosaenoyl-CoA + CoA -> (13Z)-docosenoyl-CoA + acetyl-CoA  (peroxisome)
   Genes: ACAA1 and MYO5B

9. MAR03334, EC 1.3.3.6
   (13Z)-docosenoyl-CoA + O2 -> H2O2 + trans,cis-2,13-docosadienoyl-CoA  (peroxisome)
   Genes: ACOX3 or ACOX1

10. MAR03335, EC 4.2.1.17
   H2O + trans,cis-2,13-docosadienoyl-CoA -> 3(S)-hydroxy-13-cis-docosenoyl-CoA  (peroxisome)
   Genes: HADHA and EHHADH and ECI1 and ECI2

11. MAR03336, EC 1.1.1.35, 1.1.1.211
   3(S)-hydroxy-13-cis-docosenoyl-CoA + NAD+ -> 3-oxo-13cis-docosenoyl-CoA + H+ + NADH  (peroxisome)
   Genes: ACAA1 and EHHADH and HSD17B4

12. MAR03337, EC 2.3.1.16
   3-oxo-13cis-docosenoyl-CoA + CoA -> (11Z)-eicosenoyl-CoA + acetyl-CoA  (peroxisome)
   Genes: ACAA1 and MYO5B

13. MAR03338, EC 1.3.3.6
   (11Z)-eicosenoyl-CoA + O2 -> H2O2 + trans,cis-2,11-eicosadienoyl-CoA  (peroxisome)
   Genes: ACOX3 or ACOX1

14. MAR03339, EC 4.2.1.17
   H2O + trans,cis-2,11-eicosadienoyl-CoA -> 3(S)-hydroxy-11-cis-eicosenoyl-CoA  (peroxisome)
   Genes: HADHA and EHHADH and ECI1 and ECI2

15. MAR03340, EC 1.1.1.35, 1.1.1.211
   3(S)-hydroxy-11-cis-eicosenoyl-CoA + NAD+ -> 3-oxo-11-cis-eicosenoyl-CoA + H+ + NADH  (peroxisome)
   Genes: ACAA1 and EHHADH and HSD17B4

16. MAR03341, EC 2.3.1.16
   3-oxo-11-cis-eicosenoyl-CoA + CoA -> acetyl-CoA + oleoyl-CoA  (peroxisome)
   Genes: ACAA1 and MYO5B

17. MAR03342, EC 1.3.3.6
   O2 + oleoyl-CoA -> H2O2 + trans,cis-octadeca-2,9-dienoyl-CoA  (peroxisome)
   Genes: ACOX3 or ACOX1

18. MAR03343, EC 4.2.1.17
   H2O + trans,cis-octadeca-2,9-dienoyl-CoA -> (S)-3-hydroxyoleyleoyl-CoA  (peroxisome)
   Genes: HADHA and EHHADH and ECI1 and ECI2

19. MAR03344, EC 1.1.1.35, 1.1.1.211
   (S)-3-hydroxyoleyleoyl-CoA + NAD+ -> 3-oxooleoyl-CoA + H+ + NADH  (peroxisome)
   Genes: ACAA1 and EHHADH and HSD17B4

20. MAR03345, EC 2.3.1.16
   3-oxooleoyl-CoA + CoA -> 7-hexadecenoyl-CoA + acetyl-CoA  (peroxisome)
   Genes: ACAA1 and MYO5B

21. MAR03346, EC 1.3.3.6
   7-hexadecenoyl-CoA + O2 -> H2O2 + trans,cis-hexadeca-2,7-dienoyl-CoA  (peroxisome)
   Genes: ACOX3 or ACOX1
   Evidence: PMID 1047780, 8973539, 11135616

22. MAR03347, EC 4.2.1.17
   H2O + trans,cis-hexadeca-2,7-dienoyl-CoA -> (S)-3-hydroxy-7-hexadecenoyl-CoA  (peroxisome)
   Genes: HADHA and EHHADH and ECI1 and ECI2
   Evidence: PMID 9920399, 10407780, 9568246, 7923814

23. MAR03348, EC 1.1.1.35, 1.1.1.211
   (S)-3-hydroxy-7-hexadecenoyl-CoA + NAD+ -> 3-oxo-7-hexadecenoyl-CoA + H+ + NADH  (peroxisome)
   Genes: ACAA1 and EHHADH and HSD17B4
   Evidence: PMID 7923814, 8319713, 11427448, 9920399

24. MAR03349, EC 2.3.1.16
   3-oxo-7-hexadecenoyl-CoA + CoA -> 5-tetradecenoyl-CoA + acetyl-CoA  (peroxisome)
   Genes: ACAA1 and MYO5B
   Evidence: PMID 7923814, 9920399, 9568246

25. MAR03350, EC 1.3.3.6
   5-tetradecenoyl-CoA + O2 -> H2O2 + trans,cis-myristo-2,5-dienoyl-CoA  (peroxisome)
   Genes: ACOX3 or ACOX1
   Evidence: PMID 1047780, 8973539, 11135616

26. MAR03351, EC 4.2.1.17
   H2O + trans,cis-myristo-2,5-dienoyl-CoA -> cis-(3S)-hydroxytetradec-5-enoyl-CoA  (peroxisome)
   Genes: HADHA and EHHADH and ECI1 and ECI2
   Evidence: PMID 9568246, 7923814, 9920399, 10407780

27. MAR03352, EC 1.1.1.35, 1.1.1.211
   cis-(3S)-hydroxytetradec-5-enoyl-CoA + NAD+ -> 3-oxomyrist-5-enoyl-CoA + H+ + NADH  (peroxisome)
   Genes: ACAA1 and EHHADH and HSD17B4
   Evidence: PMID 8319713, 11427448, 9920399, 7923814

28. MAR03353, EC 2.3.1.16
   3-oxomyrist-5-enoyl-CoA + CoA -> (3Z)-dodecenoyl-CoA + acetyl-CoA  (peroxisome)
   Genes: ACAA1 and MYO5B
   Evidence: PMID 9920399, 9568246, 7923814

29. MAR03355, EC 5.3.3.8
   (2E)-dodecenoyl-CoA <-> (3Z)-dodecenoyl-CoA  (peroxisome)
   Genes: HADHA and EHHADH and ECI1 and ECI2
   Evidence: PMID 8486162

30. MAR03364, EC 1.3.3.6
   O2 + palmitoleoyl-CoA -> H2O2 + trans,cis-hexadeca-2,9-dienoyl-CoA  (peroxisome)
   Genes: ACOX3 or ACOX1
   Evidence: PMID 1047780, 8973539, 11135616

31. MAR03365, EC 4.2.1.17
   H2O + trans,cis-hexadeca-2,9-dienoyl-CoA -> (S)-3-hydroxypalmitoleoyl-CoA  (peroxisome)
   Genes: HADHA and EHHADH and ECI1 and ECI2
   Evidence: PMID 9920399, 10407780, 9568246, 7923814

32. MAR03367, EC 1.1.1.35, 1.1.1.211
   (S)-3-hydroxypalmitoleoyl-CoA + NAD+ -> 3-oxopalmitoleoyl-CoA + H+ + NADH  (peroxisome)
   Genes: ACAA1 and EHHADH and HSD17B4
   Evidence: PMID 7923814, 8319713, 11427448, 9920399

33. MAR03368, EC 2.3.1.16
   3-oxopalmitoleoyl-CoA + CoA -> (7Z)-tetradecenoyl-CoA + acetyl-CoA  (peroxisome)
   Genes: ACAA1 and MYO5B
   Evidence: PMID 7923814, 9920399, 9568246

34. MAR03369, EC 1.3.3.6
   (7Z)-tetradecenoyl-CoA + O2 -> H2O2 + trans,cis-myristo-2,7-dienoyl-CoA  (peroxisome)
   Genes: ACOX3 or ACOX1
   Evidence: PMID 1047780, 8973539, 11135616

35. MAR03370, EC 4.2.1.17
   H2O + trans,cis-myristo-2,7-dienoyl-CoA -> cis-(3S)-hydroxytetradec-7-enoyl-CoA  (peroxisome)
   Genes: HADHA and EHHADH and ECI1 and ECI2
   Evidence: PMID 9568246, 7923814, 9920399, 10407780

36. MAR03372, EC 1.1.1.35, 1.1.1.211
   cis-(3S)-hydroxytetradec-7-enoyl-CoA + NAD+ -> 3-oxomyrist-7-enoyl-CoA + H+ + NADH  (peroxisome)
   Genes: ACAA1 and EHHADH and HSD17B4
   Evidence: PMID 8319713, 11427448, 9920399, 7923814

37. MAR03373, EC 2.3.1.16
   3-oxomyrist-7-enoyl-CoA + CoA -> (5Z)-dodecenoyl-CoA + acetyl-CoA  (peroxisome)
   Genes: ACAA1 and MYO5B
   Evidence: PMID 9920399, 9568246, 7923814

38. MAR03375, EC 5.3.3.8
   (2E)-dodecenoyl-CoA <-> (5Z)-dodecenoyl-CoA  (peroxisome)
   Genes: HADHA and EHHADH and ECI1 and ECI2

Genes: ACOX3, ACOX1, HADHA, EHHADH, ECI1, ECI2, ACAA1, HSD17B4, MYO5B